Glyoxylate and dicarboxylate metabolism in Enterococcus faecalis (strain ATCC 47077 / OG1RF)
Subsystem of Path2Models BMID000000142649, a genome-scale metabolic model of Enterococcus faecalis (strain ATCC 47077 / OG1RF). It holds 10 reactions and 13 genes.
The model assigns no subsystems; reactions are grouped by the KEGG pathway of their KEGG reaction, so a group may be only a fragment of its pathway. Arrows are two-way because the pipeline did not curate directions.

- H(+) + L-glutamine zwitterion + ADP + phosphate <-> NH4(+) + ATP + L-glutamate in the intracellular. L-Glutamate:ammonia ligase (ADP-forming) (EC 6.3.1.2), encoded by OG1RF_11701.
- glycine + (6S)-5,6,7,8-tetrahydrofolate + NAD(+) <-> NADH(2-) + CO(2) + NH4(+) + (6R)-5,10-methylenetetrahydrofolate in the intracellular. glycine synthase (EC 1.4.4.2, 1.8.1.4, 2.1.2.10), encoded by OG1RF_11919.
- formate + NAD(+) <-> NADH(2-) + CO(2) in the intracellular. Formate:NAD+ oxidoreductase (EC 1.2.1.2), encoded by OG1RF_11178.
- (6R)-5,10-methylenetetrahydrofolate + H2O + glycine <-> L-serine + (6S)-5,6,7,8-tetrahydrofolate in the intracellular. 5,10-Methylenetetrahydrofolate:glycine hydroxymethyltransferase (EC 2.1.2.1), encoded by OG1RF_11932.
- L-serine + glyoxylate <-> glycine + 3-hydroxypyruvate in the intracellular. L-Serine:glyoxylate aminotransferase (EC 2.6.1.45), encoded by OG1RF_11932.
- H(+) + 3-phospho-D-glycerate + ADP <-> D-glycerate + ATP in the intracellular. ATP:(R)-glycerate 3-phosphotransferase (EC 2.7.1.31), encoded by OG1RF_12018.
- pyruvate + glyoxylate <-> 4-hydroxy-2-oxoglutarate(2-) in the intracellular. 4-hydroxy-2-oxoglutarate glyoxylate-lyase (pyruvate-forming) (EC 4.1.1.3, 4.1.2.14, 4.1.3.16), encoded by OG1RF_10310 or OG1RF_12397.
- H2O + 2-phosphonatoglycolate(3-) <-> glycolate + phosphate in the intracellular. 2-Phosphoglycolate phosphohydrolase (EC 3.1.3.18), encoded by OG1RF_11911 or OG1RF_12216.
- 2 H2O + dioxygen <-> 2 hydrogen peroxide in the intracellular. hydrogen-peroxide:hydrogen-peroxide oxidoreductase (EC 1.11.1.21, 1.11.1.6), encoded by OG1RF_11314.
- H2O + acetyl-CoA(4-) + oxaloacetate <-> H(+) + CoA + citrate in the intracellular. acetyl-CoA:oxaloacetate C-acetyltransferase (thioester-hydrolysing) (EC 2.3.3.1, 2.3.3.3, 4.1.3.7), encoded by OG1RF_12564 or OG1RF_12565 or OG1RF_12566.